Cardiolipin Biosynthesis CL(18:1(9Z)/22:5(4Z,7Z,10Z,13Z,16Z)/18:2(9Z,12Z)/22:5(4Z,7Z,10Z,13Z,16Z)) (SMP0094638, PW095659)

Organism: Rattus norvegicus
Category: Metabolic

Reactions
1. NADH + Dihydroxyacetone phosphate + Hydrogen Ion => NAD + Glycerol 3-phosphate; enzyme: Glycerol-3-phosphate dehydrogenase [NAD(+)], cytoplasmic (Gpd1l)
2. Oleoyl-CoA + Glycerol 3-phosphate => Coenzyme A + LPA(18:1(9Z)/0:0); enzyme: Glycerol-3-phosphate acyltransferase 2, mitochondrial (Gpat2)
3. Osbondoyl-CoA + LPA(18:1(9Z)/0:0) => Coenzyme A + PA(18:1(9Z)/22:5(4Z,7Z,10Z,13Z,16Z)); enzyme: 1-acylglycerol-3-phosphate O-acyltransferase 1
4. Transport: PA(18:1(9Z)/22:5(4Z,7Z,10Z,13Z,16Z)) [Mitochondrial Outer Membrane] => PA(18:1(9Z)/22:5(4Z,7Z,10Z,13Z,16Z)) [Mitochondrial Inner Membrane]
5. Cytidine triphosphate + PA(18:1(9Z)/22:5(4Z,7Z,10Z,13Z,16Z)) => CDP-DG(18:1(9Z)/22:5(4Z,7Z,10Z,13Z,16Z)) + Pyrophosphate; enzyme: Phosphatidate cytidylyltransferase (Cds2); EC 2.7.7.41
6. CDP-DG(18:1(9Z)/22:5(4Z,7Z,10Z,13Z,16Z)) + Glycerol 3-phosphate => Cytidine monophosphate + PGP(18:1(9Z)/22:5(4Z,7Z,10Z,13Z,16Z)); enzyme: CDP-diacylglycerol--glycerol-3-phosphate 3-phosphatidyltransferase (Pgs1); EC 2.7.8.5
7. Water + PGP(18:1(9Z)/22:5(4Z,7Z,10Z,13Z,16Z)) => PG(18:1(9Z)/22:5(4Z,7Z,10Z,13Z,16Z)) + Phosphate; enzyme: Phosphatidylglycerophosphatase and protein-tyrosine phosphatase 1 (Ptpmt1)
8. PG(18:1(9Z)/22:5(4Z,7Z,10Z,13Z,16Z)) + CDP-DG(18:2(9Z,12Z)/22:5(4Z,7Z,10Z,13Z,16Z)) => Cytidine monophosphate + CL(18:1(9Z)/22:5(4Z,7Z,10Z,13Z,16Z)/18:2(9Z,12Z)/22:5(4Z,7Z,10Z,13Z,16Z)); enzyme: Cardiolipin synthase (CMP-forming) (Crls1)

Linked pathways
Glycolysis via Dihydroxyacetone phosphate

Proteins
Phosphatidate cytidylyltransferase (Cds2, G3V8W2); Phosphatidylglycerophosphatase and protein-tyrosine phosphatase 1 (Ptpmt1, G3V7B6); CDP-diacylglycerol--glycerol-3-phosphate 3-phosphatidyltransferase (Pgs1, D4A5W8); Cardiolipin synthase (CMP-forming) (Crls1, Q5U2V5); Glycerol-3-phosphate dehydrogenase [NAD(+)] (Gpd1l, D3ZAP9); Glycerol-3-phosphate acyltransferase 2, mitochondrial (Gpat2, D3ZI76); 1-acylglycerol-3-phosphate O-acyltransferase 1

Metabolites
CDP-DG(18:1(9Z)/22:5(4Z,7Z,10Z,13Z,16Z)); CDP-DG(18:2(9Z,12Z)/22:5(4Z,7Z,10Z,13Z,16Z)); CL(18:1(9Z)/22:5(4Z,7Z,10Z,13Z,16Z)/18:2(9Z,12Z)/22:5(4Z,7Z,10Z,13Z,16Z)); Coenzyme A; Cytidine monophosphate; Cytidine triphosphate; Dihydroxyacetone phosphate; Glycerol 3-phosphate; Hydrogen Ion; LPA(18:1(9Z)/0:0); NAD; NADH; Oleoyl-CoA; Osbondoyl-CoA; PA(18:1(9Z)/22:5(4Z,7Z,10Z,13Z,16Z)); PG(18:1(9Z)/22:5(4Z,7Z,10Z,13Z,16Z)); PGP(18:1(9Z)/22:5(4Z,7Z,10Z,13Z,16Z)); Phosphate; Pyrophosphate; Water

Summary
Cardiolipin (CL) is an important component of the inner mitochondrial membrane where it constitutes about 20% of the total lipid composition. It is essential for the optimal function of numerous enzymes that are involved in mitochondrial energy metabolism (Wikipedia). Cardiolipin biosynthesis occurs mainly in the mitochondria, but there also exists an alternative synthesis route for CDP-diacylglycerol that takes place in the endoplasmic reticulum. This second route may supplement this pathway. All membrane-localized enzymes are coloured dark green in the image. First, dihydroxyacetone phosphate (or glycerone phosphate) from glycolysis is used by the cytosolic enzyme glycerol-3-phosphate dehydrogenase [NAD(+)] to synthesize sn-glycerol 3-phosphate. Second, the mitochondrial outer membrane enzyme glycerol-3-phosphate acyltransferase esterifies an acyl-group to the sn-1 position of sn-glycerol 3-phosphate to form 1-acyl-sn-glycerol 3-phosphate (lysophosphatidic acid or LPA). Third, the enzyme 1-acyl-sn-glycerol-3-phosphate acyltransferase converts LPA into phosphatidic acid (PA or 1,2-diacyl-sn-glycerol 3-phosphate) by esterifying an acyl-group to the sn-2 position of the glycerol backbone. PA is then transferred to the inner mitochondrial membrane to continue cardiolipin synthesis. Fourth, magnesium-dependent phosphatidate cytidylyltransferase catalyzes the conversion of PA into CDP-diacylglycerol. Fifth, CDP-diacylglycerol--glycerol-3-phosphate 3-phosphatidyltransferase synthesizes phosphatidylglycerophosphate (PGP). Sixth, phosphatidylglycerophosphatase and protein-tyrosine phosphatase dephosphorylates PGP to form phosphatidylglycerol (PG). Last, cardiolipin synthase catalyzes the synthesis of cardiolipin by transferring a phosphatidyl group from a second CDP-diacylglycerol to PG. It requires a divalent metal cation cofactor.